# Selenocompound metabolism - Borrelia afzelii (Maryland)
KEGG pathway bafz00450
Organism: Borrelia afzelii (Maryland) (Prokaryotes > Bacteria > Spirochaetota > Borreliella)
Projected from a reference pathway through KEGG orthologs, so not all of it need apply to this organism.
Class: Metabolism > Metabolism of other amino acids

## Reactions
- L-Selenocysteine => L-Alanine + Hydrogen selenide. L-Selenocysteine + Reduced acceptor <=> Hydrogen selenide + L-Alanine + Acceptor (R03599, EC 4.4.1.16). Catalysed by cysteine desulfurase / selenocysteine lyase: BafPKo_0082.
- L-Selenomethionine => Selenomethionyl-tRNA(Met). ATP + L-Selenomethionine + tRNA(Met) <=> AMP + Diphosphate + Selenomethionyl-tRNA(Met) (R04773, EC 6.1.1.10). Catalysed by methionyl-tRNA synthetase: metG (BafPKo_0603).
- Selenite => Hydrogen selenide. Hydrogen selenide + 3 NADP+ + 3 H2O <=> Selenite + 3 NADPH + 5 H+ (R03596, EC 1.8.1.9). Catalysed by thioredoxin reductase (NADPH): trxB (BafPKo_0530).
- Methylselenic acid => Methaneselenol. 2 NADPH + 2 H+ + Methylselenic acid <=> 2 NADP+ + 2 H2O + Methaneselenol (R09372, EC 1.8.1.9). Catalysed by thioredoxin reductase (NADPH): trxB.
